Isoquinoline alkaloid biosynthesis in Yersinia pestis A1122
Subsystem of Path2Models BMID000000140738, a genome-scale metabolic model of Yersinia pestis A1122. It holds 4 reactions and 3 genes.
The model assigns no subsystems; reactions are grouped by the KEGG pathway of their KEGG reaction, so a group may be only a fragment of its pathway. Arrows are two-way because the pipeline did not curate directions.

reaction | equation | compartment | EC | gene rule | PMID
3,4-Dihydroxy-L-phenylalanine carboxy-lyase | H(+) + L-dopa zwitterion <=> CO(2) + dopamine | intracellular | 4.1.1.25, 4.1.1.28 | A1122_19855 | -
L-tyrosine carboxy-lyase (tyramine-forming) | H(+) + L-tyrosine zwitterion <=> CO(2) + tyramine | intracellular | 4.1.1.25, 4.1.1.28 | A1122_19855 | -
L-tyrosine:2-oxoglutarate aminotransferase | 2-oxoglutarate + L-tyrosine zwitterion <=> 3-(4-hydroxyphenyl)pyruvate + L-glutamate | intracellular | 2.6.1.1, 2.6.1.5, 2.6.1.57, 2.6.1.9 | A1122_18165 or A1122_03530 | -
L-Tyrosine:oxygen oxidoreductase (deaminating) | H(+) + H2O + dioxygen + L-tyrosine zwitterion <=> H(+) + NH4(+) + 3-(4-hydroxyphenyl)pyruvate + hydrogen peroxide | intracellular | 1.4.3.2 | A1122_03530 or A1122_18165 | -